Cysteine and methionine metabolism in Agathobacter rectalis M104/1
Subsystem of 657317.3 (emmamglass/PATHGENN), a genome-scale metabolic model of Agathobacter rectalis M104/1. It holds 23 reactions and 30 genes.
The model file names no subsystems; reactions are grouped by the subsystem or pathway that their identifiers have in BiGG, VMH, KEGG or MetaCyc, so a group may be only a fragment of its pathway.
Gene identifiers with a prefix, such as ere:EUBREC_2217, appear to be sequence matches in KEGG and can belong to other species.

reaction | equation | compartment | EC | gene rule | PMID
rxn33981_c: Homoserine O-Succinyltransferase | Succinyl-CoA + L-Homoserine => O-Succinyl-L-homoserine + CoA | cytosol | 2.3.1.46 | ere:EUBREC_2217 | -
rxn01303_c: Acetyl-CoA:L-homoserine O-acetyltransferase | Acetyl-CoA + L-Homoserine => O-Acetyl-L-homoserine + CoA | cytosol | 2.3.1.31 | ere:EUBREC_2217 | -
rxn35281_c: O-Acetyl-L-Homoserine:Hydrogen Sulfide S-(3-Amino-3-Carboxypropyl)Transferase | H2S + O-Acetyl-L-homoserine => Acetate + Homocysteine | cytosol | 2.5.1.49, 4.2.99.10 | ere:EUBREC_0906 or era:ERE_22010 or era:ERE_16420 | -
rxn33400_c: ADENOSYLHOMOCYSTEINASE-RXN | S-Adenosyl-homocysteine + H2O <=> Homocysteine + Adenosine | cytosol | 3.3.1.1 | psi:S70_12375 | -
rxn35345_c: 5-Methyltetrahydrofolate:L-homocysteine S-methyltransferase | Homocysteine + 5-Methyltetrahydrofolate <=> L-Methionine + Tetrahydrofolate | cytosol | 2.1.1.13 | era:ERE_16450 or daa:AKL17_2636 | -
rxn32249_c: 2-keto-4-methylthiobutyrate transamination | 4-methylthio 2-oxobutyrate + L-Glutamate <=> 2-Oxoglutarate + L-Methionine | cytosol | 2.6.1.5, 2.6.1.57 | mdv:C5Q96_00430 | -
rxn33740_c: L-Cysteate:2-oxoglutarate aminotransferase | L-Cysteate + 2-Oxoglutarate <=> 3-Sulfopyruvate + L-Glutamate | cytosol | 2.6.1.1 | era:ERE_24010 | -
rxn33295_c: 3-Sulfino-L-Alanine:2-Oxoglutarate Aminotransferase | 3-Sulfinoalanine + 2-Oxoglutarate <=> 3-Sulfinopyruvate + L-Glutamate | cytosol | 2.6.1.1 | era:ERE_24010 | -
rxn34671_c: CGT | L-Glutamate + Mercaptopyruvate <=> 2-Oxoglutarate + L-Cysteine | cytosol | 2.6.1.1, 2.6.1.3 | era:ERE_24010 | -
rxn33352_c: L-Cysteine Hydrogen-Sulfide-Lyase (Deaminating; Pyruvate-Forming) | H2O + L-Cysteine => NH3 + Pyruvate + H+ + H2S | cytosol | 4.1.99.1, 4.4.1.1, 4.4.1.28 | era:ERE_06090 | -
rxn01735_c: L-Cystine L-Cysteine-Lyase (Deaminating) | L-Cystine + H2O <=> Thiocysteine + NH3 + Pyruvate | cytosol | 4.4.1.1, 4.4.1.8 | era:ERE_06090 | -
rxn32343_c: Cysteine Synthase | H2S + O-Acetyl-L-serine => Acetate + L-Cysteine | cytosol | 2.5.1.47, 2.5.1.65 | era:ERE_07550 or ert:EUR_32080 or pfla:Pflav_073950 | -
rxn28979_c: Methionine Adenosyltransferase | H2O + ATP + L-Methionine => Phosphate + PPi + S-Adenosyl-L-methionine + H+ | cytosol | 2.5.1.6 | ere:EUBREC_0463 | -
rxn35283_c: DNA (cytosine-5-)-methyltransferase | DNA cytosine + S-Adenosyl-L-methionine <=> DNA 5-methylcytosine + S-Adenosyl-homocysteine + H+ | cytosol | 2.1.1.37 | mho:MHO_0360 or aeq:AEQU_2084 or era:ERE_35870 or blau:DQQ01_14690 or anr:Ana3638_05625 or era:ERE_19990 or dsw:QR90_05065 | -
rxn00143_c: S-Adenosyl-L-homocysteine homocysteinylribohydrolase | H2O + S-Adenosyl-homocysteine <=> S-Ribosylhomocysteine + Adenine | cytosol | 3.2.2.9 | era:ERE_08590 or chd:Calhy_1552 | -
rxn30734_c: 5'-methylthioadenosine nucleosidase | 5-Methylthioadenosine + H2O <=> 5-Methylthio-D-ribose + Adenine | cytosol | 3.2.2.16, 3.2.2.9 | era:ERE_08590 or chd:Calhy_1552 | -
rxn14169_c: S-(5-deoxy-D-ribos-5-yl)-L-homocysteine homocysteine-lyase[(4S)-4,5-dihydroxypentan-2,3-dione-forming] | S-Ribosylhomocysteine => N-(3-Oxododecanoyl)homoserine lactone + Homocysteine | cytosol | 4.4.1.21 | era:ERE_08600 | -
rxn35284_c: 5-Methyltetrahydropteroyltriglutamate---Homocysteine S-Methyltransferase | Homocysteine + 5-Methyltetrahydropteroyltri-L-glutamate => L-Methionine + Tetrahydropteroyltri-L-glutamate | cytosol | 2.1.1.14 | ere:EUBREC_1213 | -
rxn27109_c: Serine Acetyltransferase | Acetyl-CoA + L-Serine <=> CoA + O-Acetyl-L-serine | cytosol | 2.3.1.30 | ert:EUR_18800 or ere:EUBREC_1577 or era:ERE_11130 | -
rxn02228_c: 3-Mercaptolactate:NAD+ oxidoreductase | 3-Mercaptolactate + NAD <=> Mercaptopyruvate + NADH + H+ | cytosol | 1.1.1.27 | ere:EUBREC_2331 | -
rxn30634_c: Beta-cystathionase | (2R)-2-azaniumyl-4-{[(2R)-2-azaniumyl-2-carboxylatoethyl]sulfanyl}butanoate + H2O => NH3 + Pyruvate + Homocysteine | cytosol | 4.4.1.8 | era:ERE_06090 | -
rxn28988_c: Putrescine Aminopropyltransferase | S-Adenosylmethioninamine + Putrescine <=> H+ + 5-Methylthioadenosine + Spermidine | cytosol | 2.5.1.16 | ert:EUR_04850 | -
rxn34576_c: S-Adenosylmethioninamine:Spermidine 3-Aminopropyltransferase | Spermine + H+ + 5-Methylthioadenosine <=> Spermidine + S-Adenosylmethioninamine | cytosol | 2.5.1.16, 2.5.1.22 | ert:EUR_04850 | -

Genes: ere:EUBREC_2217, psi:S70_12375, mho:MHO_0360, aeq:AEQU_2084, era:ERE_35870, blau:DQQ01_14690, anr:Ana3638_05625, era:ERE_19990, dsw:QR90_05065, mdv:C5Q96_00430, era:ERE_08590, chd:Calhy_1552, era:ERE_16450, daa:AKL17_2636, era:ERE_07550, ert:EUR_32080, pfla:Pflav_073950, ert:EUR_18800, ere:EUBREC_1577, era:ERE_11130, ere:EUBREC_2331, era:ERE_06090, ere:EUBREC_1213, ere:EUBREC_0463, ere:EUBREC_0906, era:ERE_22010, era:ERE_16420, era:ERE_24010, ert:EUR_04850, era:ERE_08600